One subsystem of B_fragilis_NCTC9343 (cumbof/muODE), a genome-scale metabolic model of an organism or community that the file does not name: 12 reactions and 6 genes.

reaction | equation | compartment | EC | gene rule | PMID
pyruvate:NAD+ 2-oxidoreductase (CoA-acetylating) | Pyruvate + NAD + CoA -> CO2 + NADH + Acetyl-CoA | cytosol | 1.2.1.104 | NC_003228_3_1533 or NC_003228_3_1535 or NC_003228_3_25 or NC_003228_3_3151 | -
glycine synthase | NAD + Glycine + Tetrahydrofolate -> CO2 + NADH + NH3 + 5-10-Methylenetetrahydrofolate | cytosol | 1.4.4.2 | NC_003228_3_1988 | -
Dihydrolipoamide:NAD+ oxidoreductase | NAD + Dihydrolipoamide <-> H+ + NADH + Lipoamide | cytosol | 1.8.1.4 | NC_003228_3_1338 or NC_003228_3_1533 or NC_003228_3_25 | -
2-oxoadipate dehydrogenase complex | H+ + NAD + CoA + 2-Oxoadipate -> CO2 + NADH + Glutaryl-CoA | cytosol | 1.8.1.4 | NC_003228_3_1338 or NC_003228_3_1533 or NC_003228_3_1535 or NC_003228_3_25 | -
2-methylpropanoyl-CoA:enzyme N6-(dihydrolipoyl)lysine S-(2-methylpropanoyl)transferase | Isobutyryl-CoA + Dihydrolipoamide <-> CoA + S-(2-Methylpropionyl)-dihydrolipoamide | cytosol | 2.3.1.168 | NC_003228_3_1535 | -
branched chain alpha-keto acid dehydrogenase E2 subunit (din3) | Dihydrolipoamide + 2-Methylbutyryl-CoA <-> CoA + S-(2-Methylbutanoyl)-dihydrolipoamide | cytosol | 2.3.1.168 | NC_003228_3_1535 | -
branched chain alpha-keto acid dehydrogenase E2 subunit (din3) | Isovaleryl-CoA + Dihydrolipoamide <-> CoA + S-(3-Methylbutanoyl)-dihydrolipoamide | cytosol | 2.3.1.168 | NC_003228_3_1535 | -
(S)-2-methylbutanoyl-CoA:enzyme N6-(dihydrolipoyl)lysine S-(2-methylbutanoyl)transferase | Dihydrolipoamide + 2-Methylbutyryl-CoA <-> CoA + S-(2-Methylbutanoyl)-dihydrolipoamide-E | cytosol | 2.3.1.168 | NC_003228_3_1535 | -
dihydrolipoylprotein:NAD+ oxidoreductase | NAD + Dihydrolipolprotein <-> H+ + NADH + Lipoylprotein | cytosol | 1.8.1.4 | NC_003228_3_1338 or NC_003228_3_1533 or NC_003228_3_25 | -
3-methylbutanoyl-CoA:enzyme N6-(dihydrolipoyl)lysine S-(3-methylbutanoyl)transferase | Isovaleryl-CoA + Dihydrolipoamide <-> CoA + S-(3-Methylbutanoyl)-dihydrolipoamide-E | cytosol | 2.3.1.168 | NC_003228_3_1535 | -
2-Oxoglutarate dehydrogenase complex | NAD + CoA + 2-Oxoglutarate -> CO2 + NADH + Succinyl-CoA | cytosol | 1.8.1.4 | NC_003228_3_1338 or NC_003228_3_1533 or NC_003228_3_1535 or NC_003228_3_25 | -
enzyme N6-(dihydrolipoyl)lysine:NAD+ oxidoreductase | NAD + Dihydrolipoamide-E <-> H+ + NADH + Enzyme N6-(lipoyl)lysine | cytosol | 1.8.1.4 | NC_003228_3_1338 or NC_003228_3_1533 or NC_003228_3_25 | -

Subsystem: 2-oxoisovalerate decarboxylation to isobutanoyl-CoA